Cysteine and methionine metabolism in an organism or community that the file does not name
Subsystem of iCTH669 (maranasgroup/iCTH669), a genome-scale metabolic model of an organism or community that the file does not name. It holds 3 reactions and 3 genes.
The model file names no subsystems; reactions are grouped by the subsystem or pathway that their identifiers have in BiGG, VMH, KEGG or MetaCyc, so a group may be only a fragment of its pathway.

reaction | equation | compartment | EC | gene rule | PMID
3SALATA: 3-sulfino-alanine transaminase | 3 Sulfinoalanine c + 2 Oxoglutarate c <=> 3 Sulfinopyruvate c + L Glutamate c | cytosol | 2.6.1.1 | GenBank_aminotransferase_class_I_and_II_Clo1313_1467 or GenBank_aminotransferase_class_I_and_II_Clo1313_1657 | -
CYSOR | 2 L Cysteine c + NAD_c <=> L Cystine c + H plus c + NADH_c | cytosol | 1.8.1.6 | - | -
R03105: 3-mercaptopyruvate sulfurtransferase | H2S_c + Pyruvate_c + Oxidized thioredoxin + H plus c => Mercaptopyruvate_c + Reduced thioredoxin | cytosol | 2.8.1.2 | GenBank_O__acetylhomoserine/O__acetylserine_sulfhydrylase_Clo1313_2534 | -

Genes: GenBank_aminotransferase_class_I_and_II_Clo1313_1467, GenBank_aminotransferase_class_I_and_II_Clo1313_1657, GenBank_O__acetylhomoserine/O__acetylserine_sulfhydrylase_Clo1313_2534